Aminoacyl-tRNA biosynthesis in Corynebacterium diphtheriae (strain 241)
Subsystem of Path2Models BMID000000142050, a genome-scale metabolic model of Corynebacterium diphtheriae (strain 241). It holds 24 reactions and 46 genes.
The model assigns no subsystems; reactions are grouped by the KEGG pathway of their KEGG reaction, so a group may be only a fragment of its pathway. Arrows are two-way because the pipeline did not curate directions.

1. 10-Formyltetrahydrofolate:L-methionyl-tRNA N-formyltransferase, EC 2.1.2.9
   (6S)-5,6,7,8-tetrahydrofolate + N-formylmethionyl-tRNA(fMet) <=> 10-formyltetrahydrofolate(2-) + Met-tRNA(Met)  (intracellular)
   Genes: CD241_1252
   KEGG R03940

2. L-Methionine:tRNAMet ligase (AMP-forming), EC 6.1.1.10
   H(+) + diphosphate(3-) + AMP + Met-tRNA(Met) <=> ATP + L-methionine zwitterion + tRNA(Met)  (intracellular)
   Genes: CD241_0784 or MetaCyc_GHE3_807_MONOMER
   KEGG R03659

3. L-Cysteine:tRNA(Cys) ligase (AMP-forming), EC 6.1.1.16
   H(+) + ATP + L-cysteine zwitterion + tRNA(Cys) <=> diphosphate(3-) + AMP + L-cysteinyl-tRNA(Cys)  (intracellular)
   Genes: CD241_1864 or MetaCyc_GHE3_1224_MONOMER or MetaCyc_GHE3_1916_MONOMER
   KEGG R03650

4. L-glutamate:tRNA(Glu) ligase (AMP-forming), EC 6.1.1.17, 6.1.1.24
   ATP + L-glutamate + tRNA(Glu) <=> diphosphate(3-) + AMP + L-glutamyl-tRNA(Glu)  (intracellular)
   Genes: CD241_0206 or CD241_1024 or MetaCyc_GHE3_1049_MONOMER
   KEGG R05578

5. Glu-tRNA(Gln):L-glutamine amido-ligase(ADP-forming), EC 6.3.5.7
   H2O + ATP + L-glutamine zwitterion + L-glutamyl-tRNA(Glu) <=> 2 H(+) + ADP + L-glutamate + Gln-tRNA(Gln) + phosphate  (intracellular)
   Genes: CD241_0989 or CD241_0990 or CD241_0999
   KEGG R03905

6. L-Glutamine:tRNA(Gln) ligase (AMP-forming), EC 6.1.1.18
   H(+) + diphosphate(3-) + AMP + Gln-tRNA(Gln) <=> ATP + L-glutamine zwitterion + tRNA(Gln)  (intracellular)
   KEGG R03652

7. Asp-tRNA(Asn):L-glutamine amido-ligase (ADP-forming), EC 6.3.5.6
   H2O + ATP + L-glutamine zwitterion + L-aspartyl-tRNA(Asn) <=> 2 H(+) + ADP + L-glutamate + Asn-tRNA(Asn) + phosphate  (intracellular)
   Genes: CD241_0989 or CD241_0990 or CD241_0999
   KEGG R04212

8. L-Asparagine:tRNA(Asn) ligase (AMP-forming), EC 6.1.1.22
   H(+) + diphosphate(3-) + AMP + Asn-tRNA(Asn) <=> L-asparagine zwitterion + ATP + tRNA(Asn)  (intracellular)
   KEGG R03648

9. L-Isoleucine:tRNA(Ile) ligase (AMP-forming), EC 6.1.1.5
   H(+) + diphosphate(3-) + AMP + L-isoleucyl-tRNA(Ile) <=> L-isoleucine zwitterion + ATP + tRNA(Ile)  (intracellular)
   Genes: CD241_1526 or MetaCyc_GHE3_1560_MONOMER
   KEGG R03656

10. L-Histidine:tRNA(His) ligase (AMP-forming), EC 6.1.1.21
   H(+) + diphosphate(3-) + AMP + L-histidyl-tRNA(His) <=> L-histidine zwitterion + ATP + tRNA(His)  (intracellular)
   Genes: CD241_1288 or MetaCyc_GHE3_1321_MONOMER
   KEGG R03655

11. L-Phenylalanine:tRNA(Ala) ligase (AMP-forming), EC 6.1.1.20
   H(+) + diphosphate(3-) + AMP + L-phenylalanyl-tRNA(Phe) <=> ATP + tRNA(Phe) + L-phenylalanine  (intracellular)
   Genes: CD241_1096 or CD241_1097 or MetaCyc_GHE3_1125_MONOMER or MetaCyc_GHE3_1126_MONOMER
   KEGG R03660

12. L-Arginine:tRNA(Arg) ligase (AMP-forming), EC 6.1.1.19
   2 H(+) + diphosphate(3-) + AMP + Arg-tRNA(Arg) <=> ATP + L-argininium(1+) + tRNA(Arg)  (intracellular)
   Genes: CD241_0943 or MetaCyc_GHE3_968_MONOMER
   KEGG R03646

13. glycine:tRNA(Gly) ligase (AMP-forming), EC 6.1.1.14
   H(+) + diphosphate(3-) + AMP + glycyl-tRNA(Gly) <=> glycine + ATP + tRNA(Gly)  (intracellular)
   Genes: CD241_1640 or MetaCyc_GHE3_1677_MONOMER
   KEGG R03654

14. L-Aspartate:tRNA(Asp) ligase (AMP-forming), EC 6.1.1.12, 6.1.1.23
   ATP + L-aspartate(1-) + tRNA(Asp) <=> diphosphate(3-) + AMP + L-aspartyl-tRNA(Asn)  (intracellular)
   Genes: CD241_1280 or MetaCyc_GHE3_1314_MONOMER
   KEGG R05577

15. L-Serine:tRNA(Ser) ligase (AMP-forming), EC 6.1.1.11
   H(+) + diphosphate(3-) + AMP + L-seryl-tRNA(Ser) <=> ATP + L-serine + tRNA(Ser)  (intracellular)
   Genes: CD241_2130 or MetaCyc_GHE3_2185_MONOMER
   KEGG R03662

16. L-serine:tRNASec ligase (AMP-forming), EC 6.1.1.11
   H(+) + ATP + L-serine + tRNA(Sec) <=> diphosphate(3-) + AMP + L-seryl-tRNA(Sec)  (intracellular)
   Genes: CD241_2130 or MetaCyc_GHE3_2185_MONOMER
   KEGG R08218

17. L-Valine:tRNAVal ligase (AMP-forming), EC 6.1.1.9
   H(+) + diphosphate(3-) + AMP + L-valyl-tRNA(Val) <=> L-valine zwitterion + ATP + tRNA(Val)  (intracellular)
   Genes: CD241_1718 or MetaCyc_GHE3_1755_MONOMER
   KEGG R03665

18. L-Alanine:tRNA(Ala) ligase (AMP-forming), EC 6.1.1.7
   H(+) + diphosphate(3-) + AMP + Ala-tRNA(Ala) <=> ATP + L-alanine zwitterion + tRNA(Ala)  (intracellular)
   Genes: CD241_1277 or MetaCyc_GHE3_1311_MONOMER
   KEGG R03038

19. L-Lysine:tRNALys ligase (AMP-forming), EC 6.1.1.6
   H(+) + ATP + L-lysinium(1+) + MNXM95609 <=> diphosphate(3-) + AMP + L-lysyl-tRNA(Lys)  (intracellular)
   Genes: CD241_1881 or CD241_2039 or MetaCyc_GHE3_1933_MONOMER or MetaCyc_GHE3_2093_MONOMER
   KEGG R03658

20. L-Leucine:tRNA(Leu) ligase (AMP-forming), EC 6.1.1.4
   H(+) + diphosphate(3-) + AMP + Leu-tRNA(Leu) <=> L-leucine zwitterion + ATP + tRNA(Leu)  (intracellular)
   Genes: CD241_2206 or MetaCyc_GHE3_2264_MONOMER
   KEGG R03657

21. L-Threonine:tRNA(Thr) ligase (AMP-forming), EC 6.1.1.3
   H(+) + diphosphate(3-) + AMP + L-threonyl-tRNA(Thr) <=> L-threonine zwitterion + ATP + tRNA(Thr)  (intracellular)
   Genes: CD241_1330 or MetaCyc_GHE3_1363_MONOMER
   KEGG R03663

22. L-Tryptophan -tRNA(Trp) ligase (AMP-forming), EC 6.1.1.2
   H(+) + diphosphate(3-) + AMP + L-tryptophyl-tRNA(Trp) <=> ATP + tRNA(Trp) + L-tryptophan zwitterion  (intracellular)
   Genes: CD241_0574 or MetaCyc_GHE3_592_MONOMER
   KEGG R03664

23. L-Tyrosine:tRNA(Tyr) ligase (AMP-forming), EC 6.1.1.1
   H(+) + diphosphate(3-) + AMP + L-tyrosyl-tRNA(Tyr) <=> ATP + L-tyrosine zwitterion + tRNA(Tyr)  (intracellular)
   Genes: CD241_1107 or MetaCyc_GHE3_1136_MONOMER
   KEGG R02918

24. L-proline:tRNA(Pro) ligase (AMP-forming), EC 6.1.1.15
   H(+) + diphosphate(3-) + AMP + L-prolyl-tRNA(Pro) <=> L-proline + ATP + tRNA(Pro)  (intracellular)
   Genes: CD241_1428 or MetaCyc_GHE3_1463_MONOMER
   KEGG R03661

Genes: CD241_1252, CD241_0206, CD241_1024, MetaCyc_GHE3_1049_MONOMER, CD241_1526, MetaCyc_GHE3_1560_MONOMER, CD241_1288, MetaCyc_GHE3_1321_MONOMER, CD241_1096, CD241_1097, MetaCyc_GHE3_1125_MONOMER, MetaCyc_GHE3_1126_MONOMER, CD241_0943, MetaCyc_GHE3_968_MONOMER, CD241_1864, MetaCyc_GHE3_1224_MONOMER, MetaCyc_GHE3_1916_MONOMER, CD241_1640, MetaCyc_GHE3_1677_MONOMER, CD241_1280, MetaCyc_GHE3_1314_MONOMER, CD241_2130, MetaCyc_GHE3_2185_MONOMER, CD241_0784, MetaCyc_GHE3_807_MONOMER, CD241_1718, MetaCyc_GHE3_1755_MONOMER, CD241_1277, MetaCyc_GHE3_1311_MONOMER, CD241_1881, CD241_2039, MetaCyc_GHE3_1933_MONOMER, MetaCyc_GHE3_2093_MONOMER, CD241_2206, MetaCyc_GHE3_2264_MONOMER, CD241_1330, MetaCyc_GHE3_1363_MONOMER, CD241_0574, MetaCyc_GHE3_592_MONOMER, CD241_1107, MetaCyc_GHE3_1136_MONOMER, CD241_1428, MetaCyc_GHE3_1463_MONOMER, CD241_0989, CD241_0990, CD241_0999